856.21 (emmamglass/Bacterial_Pathogens_GENRE_Database): Taurine and hypotaurine metabolism
Organism: Fusobacterium varium
3 reactions and 8 genes.
The model file names no subsystems; reactions are grouped by the subsystem or pathway that their identifiers have in BiGG, VMH, KEGG or MetaCyc, so a group may be only a fragment of its pathway.
Gene identifiers with a prefix, such as fva:FV113G1_27300, appear to be sequence matches in KEGG and can belong to other species.

- Taurine + (5-L-Glutamyl)-peptide <-> 5-Glutamyl-taurine + Peptide in the cytosol. (5-L-Glutamyl)-Peptide:Taurine 5-Glutamyltransferase (EC 2.3.2.2), encoded by fva:FV113G1_27300 or ful:C4N20_09780 or ful:C4N20_10035.
- Phosphate + Acetyl-CoA <-> Acetylphosphate + CoA in the cytosol. Acetyl-Coa:Phosphate Acetyltransferase (EC 2.3.1.8), encoded by fva:FV113G1_09980 or ful:C4N20_01465 or fva:FV113G1_32190 or rtg:NCTC13098_06494.
- ATP + Acetate <-> ADP + Acetylphosphate in the cytosol. Acetate Kinase (Ec:2.7.2.1) (EC 2.7.2.15), encoded by fva:FV113G1_09970.

Genes: fva:FV113G1_27300, ful:C4N20_09780, ful:C4N20_10035, fva:FV113G1_09980, ful:C4N20_01465, fva:FV113G1_32190, rtg:NCTC13098_06494, fva:FV113G1_09970